Purine synthesis in Salmonella enterica subsp enterica serovar Paratyphi A str ATCC 9150
Subsystem of AGORA2 Salmonella enterica subsp enterica serovar Paratyphi A str ATCC 9150, a genome-scale metabolic model of Salmonella enterica subsp enterica serovar Paratyphi A str ATCC 9150, version 2.01. It holds 13 reactions and 13 genes.

reaction | equation | compartment | EC | gene rule | PMID
adenylsuccinate lyase | N6-(1,2-Dicarboxyethyl)-AMP <=> AMP + Fumarate | cytosol | 4.3.2.2 | (WP_000423767.1 or SEEPA511_RS10865) or (WP_000423767.1 or SEEPA511_RS10865) | -
adenylosuccinate lyase | (S)-2-[5-Amino-1-(5-phospho-D-ribosyl)imidazole-4-carboxamido]succinate <=> 5-Amino-1-(5-Phospho-D-ribosyl)imidazole-4-carboxamide + Fumarate | cytosol | 4.3.2.2 | (SEEPA511_RS10865 or WP_000423767.1) or (WP_000423767.1 or SEEPA511_RS10865) | -
Phosphoribosylaminoimidazolecarboxamide Formyltransferase | 10-Formyltetrahydrofolate + 5-Amino-1-(5-Phospho-D-ribosyl)imidazole-4-carboxamide <=> 5-Formamido-1-(5-phospho-D-ribosyl)imidazole-4-carboxamide + 5,6,7,8-Tetrahydrofolate | cytosol | 2.1.2.3 | 295319.3.3987_12.peg | -
IMP Cyclohydrolase | H2O + IMP <=> 5-Formamido-1-(5-phospho-D-ribosyl)imidazole-4-carboxamide | cytosol | 2.1.2.3, 3.5.4.10 | 295319.3.3987_12.peg | -
Glutamine Phosphoribosyldiphosphate Amidotransferase | L-glutamine + H2O + 5-Phospho-alpha-D-ribose 1-diphosphate => L-glutamate + Diphosphate + 5-Phospho-beta-D-ribosylamine | cytosol | 2.4.2.14 | 295319.3.2100.peg | -
phosphoribosylglycinamide synthetase | ATP + Glycine + 5-Phospho-beta-D-ribosylamine => ADP + N1-(5-Phospho-D-ribosyl)glycinamide + H+ + phosphate | cytosol | 6.3.4.13 | 295319.3.3986.peg | -
phosphoribosylglycinamide formyltransferase, irreversible | 10-Formyltetrahydrofolate + N1-(5-Phospho-D-ribosyl)glycinamide => N2-Formyl-N1-(5-phospho-D-ribosyl)glycinamide + H+ + 5,6,7,8-Tetrahydrofolate | cytosol | 2.1.2.2 | 295319.3.1634_3.peg | -
Phosphoribosylformylglycinamidine Synthase | ATP + N2-Formyl-N1-(5-phospho-D-ribosyl)glycinamide + L-glutamine + H2O => ADP + 2-(Formamido)-N1-(5-phospho-D-ribosyl)acetamidine + L-glutamate + H+ + phosphate | cytosol | 6.3.5.3 | 295319.3.1575_5_6.peg or 295319.3.1575_5_6.peg | -
phosphoribosylaminoimidazole synthase | ATP + 2-(Formamido)-N1-(5-phospho-D-ribosyl)acetamidine => ADP + 5-amino-1-(5-phospho-D-ribosyl)imidazole + 2 H+ + phosphate | cytosol | 6.3.3.1 | 295319.3.1635_8.peg | -
Phosphoribosylaminoimidazole carboxylase | 5-amino-1-(5-phospho-D-ribosyl)imidazole + ATP + Bicarbonate => 5-amino-1-(5-phospho-D-ribosyl)imidazole-4-carboxylate + ADP + H+ + phosphate | cytosol | 4.1.1.21 | 295319.3.1252_9.peg | -
phosphoribosylaminoimidazolesuccinocarboxamide synthase | 5-amino-1-(5-phospho-D-ribosyl)imidazole-4-carboxylate + L-aspartate + ATP => (S)-2-[5-Amino-1-(5-phospho-D-ribosyl)imidazole-4-carboxamido]succinate + ADP + H+ + phosphate | cytosol | 6.3.2.6 | 295319.3.1703_10.peg | -
GAR transformylase-T | ATP + Formate + N1-(5-Phospho-D-ribosyl)glycinamide => ADP + N2-Formyl-N1-(5-phospho-D-ribosyl)glycinamide + H+ + phosphate | cytosol | 2.1.2.- | WP_000173426.1 or SEEPA511_RS14205 | -
Insosine Kinase | ATP + Inosine => ADP + H+ + IMP | cytosol | 2.7.1.73 | SEEPA511_RS07255 | -